Phenylobacterium-zucineum (paromita98/RECONSTRUCTION-OF-GENOME-SCALE-METABOLIC-MODEL): fatty acid beta-oxidation V (unsaturated, odd number, di-isomerase-dependent)
Organism: Phenylobacterium zucineum
10 reactions and 2 genes.

- (3Z)-Dodecenoyl-CoA <-> H+ + (2E)-Dodecenoyl-CoA in the cytosol. 3-cis-Dodecenoyl-CoA delta3-cis-delta2-trans-isomerase (EC 5.3.3.8), encoded by NC_011144_1_3649514_3651364. KEGG R04100; MetaNetX MNXR108657.
- cis,cis-3,6-Dodecadienoyl-CoA <-> trans,cis-Lauro-2,6-dienoyl-CoA in the cytosol. cis,cis-3,6-Dodecadienoyl-CoA delta3-cis-delta2-trans-isomerase (EC 5.3.3.8), encoded by NC_011144_1_3649514_3651364. KEGG R04756; MetaNetX MNXR109096.
- Hexadecenoyl-CoA -> H+ + (2E)-Hexadecenoyl-CoA in the cytosol. hexadecenoyl-coa cis-trans isomerization (EC 5.3.3.8), encoded by NC_011144_1_3649514_3651364.
- Octadecenoyl-CoA -> (2E)-Octadecenoyl-CoA in the cytosol. Octadecenoyl-coa cis-trans isomerization (EC 5.3.3.8), encoded by NC_011144_1_3649514_3651364.
- Tetradecenoyl-CoA -> H+ + (2E)-Tetradecenoyl-CoA in the cytosol. tetradecenoyl-coa cis-trans isomerization (EC 5.3.3.8), encoded by NC_011144_1_3649514_3651364.
- H+ + O2 + strcoa -> H2O2 + (2E)-Octadecenoyl-CoA in the cytosol. acyl-CoA oxidase (octadecanoyl-CoA), peroxisomal (EC 1.3.3.6), encoded by NC_011144_1_287125_285953.
- O2 + Palmitoyl-CoA -> H2O2 + (2E)-Hexadecenoyl-CoA in the cytosol. acyl-CoA oxidase (hexadecanoyl-CoA), peroxisomal (EC 1.3.3.6), encoded by NC_011144_1_287125_285953.
- O2 + Myristoyl-CoA -> H2O2 + (2E)-Tetradecenoyl-CoA in the cytosol. acyl-CoA oxidase (EC 1.3.3.6), encoded by NC_011144_1_287125_285953.
- O2 + Lauroyl-CoA -> H2O2 + (2E)-Dodecenoyl-CoA in the cytosol. acyl-CoA oxidase (dodecanoyl-CoA), peroxisomal (EC 1.3.3.6), encoded by NC_011144_1_287125_285953.
- O2 + Decanoyl-CoA -> H2O2 + (2E)-Decenoyl-CoA in the cytosol. acyl-CoA oxidase (decanoyl-CoA), peroxisomal (EC 1.3.3.6), encoded by NC_011144_1_287125_285953.

Genes: NC_011144_1_3649514_3651364, NC_011144_1_287125_285953